Chlorocyclohexane and chlorobenzene degradation - Bacillus velezensis SQR9
KEGG pathway bamy00361
Organism: Bacillus velezensis SQR9 (Prokaryotes > Bacteria > Bacilli > Bacillus)
Projected from a reference pathway through KEGG orthologs, so not all of it need apply to this organism.
Class: Metabolism > Xenobiotics biodegradation and metabolism

[Reactions]
- Chloroacetic acid => Glycolate. Chloroacetic acid + H2O <=> Glycolate + Hydrochloric acid (R05287, EC 3.8.1.2). Catalysed by 2-haloacid dehalogenase: V529_02040.
- 4-Chlorocatechol => 5-Chloro-2-hydroxymuconic semialdehyde. 4-Chlorocatechol + Oxygen <=> 5-Chloro-2-hydroxymuconic semialdehyde (R05406, EC 1.13.11.2). Catalysed by catechol 2,3-dioxygenase: V529_07860.
